One subsystem of EMBL GEMs Paenibacillus ihumii AT5, a genome-scale metabolic model of Paenibacillus ihumii AT5: 7 reactions and 5 genes.
The model file names no subsystems; reactions are grouped by the subsystem or pathway that their identifiers have in BiGG, VMH, KEGG or MetaCyc, so a group may be only a fragment of its pathway.

1. L-alanine dehydrogenase, EC 1.4.1.1
   L-Alanine + H2O + NAD+ -> H+ + NADH + Ammonium + Pyruvate  (cytosol)
   Genes: WP_055106984.1

2. Citramalate synthase
   Acetyl-CoA + H2O + Pyruvate -> CoA + H+ + Citramalate  (cytosol)
   Genes: WP_055108683.1

3. Citramalate dehydratase
   Citramalate <-> H2O + Citraconate  (cytosol)

4. 3-methylmalate hydratase, EC 4.2.1.35
   H2O + Citraconate <-> D-erythro-3-Methylmalate  (cytosol)

5. 3-methylmalate dehydrogenase, EC 1.1.1
   NAD+ + D-erythro-3-Methylmalate -> H+ + NADH + 2-methyl-3-oxosuccinate  (cytosol)
   Genes: WP_055109033.1

6. 2-methyl-3-oxosuccinate decarboxylation, EC 4.1.1.3
   H+ + 2-methyl-3-oxosuccinate -> 2-Oxobutanoate + CO2  (cytosol)
   Genes: none (spontaneous)

7. Ornithine transacetylase, EC 2.3.1.35
   N2-Acetyl-L-ornithine + L-Glutamate <-> N-Acetyl-L-glutamate + Ornithine  (cytosol)
   Genes: WP_055106031.1 or WP_055107559.1

Genes: WP_055109033.1, WP_055106984.1, WP_055108683.1, WP_055106031.1, WP_055107559.1

Subsystem: Amino Acid Metabolism